Cardiolipin Biosynthesis CL(10:0/a-15:0/a-15:0/23:0) (SMP0179730)

Organism: Homo sapiens
Category: Metabolic

Description:
Cardiolipin (CL) is an important component of the inner mitochondrial membrane where it constitutes about 20% of the total lipid composition. It is essential for the optimal function of numerous enzymes that are involved in mitochondrial energy metabolism (Wikipedia). Cardiolipin biosynthesis occurs mainly in the mitochondria, but there also exists an alternative synthesis route for CDP-diacylglycerol that takes place in the endoplasmic reticulum. This second route may supplement this pathway. All membrane-localized enzymes are coloured dark green in the image. First, dihydroxyacetone phosphate (or glycerone phosphate) from glycolysis is used by the cytosolic enzyme glycerol-3-phosphate dehydrogenase [NAD(+)] to synthesize sn-glycerol 3-phosphate. Second, the mitochondrial outer membrane enzyme glycerol-3-phosphate acyltransferase esterifies an acyl-group to the sn-1 position of sn-glycerol 3-phosphate to form 1-acyl-sn-glycerol 3-phosphate (lysophosphatidic acid or LPA). Third, the enzyme 1-acyl-sn-glycerol-3-phosphate acyltransferase converts LPA into phosphatidic acid (PA or 1,2-diacyl-sn-glycerol 3-phosphate) by esterifying an acyl-group to the sn-2 position of the glycerol backbone. PA is then transferred to the inner mitochondrial membrane to continue cardiolipin synthesis. Fourth, magnesium-dependent phosphatidate cytidylyltransferase catalyzes the conversion of PA into CDP-diacylglycerol. Fifth, CDP-diacylglycerol--glycerol-3-phosphate 3-phosphatidyltransferase synthesizes phosphatidylglycerophosphate (PGP). Sixth, phosphatidylglycerophosphatase and protein-tyrosine phosphatase dephosphorylates PGP to form phosphatidylglycerol (PG). Last, cardiolipin synthase catalyzes the synthesis of cardiolipin by transferring a phosphatidyl group from a second CDP-diacylglycerol to PG. It requires a divalent metal cation cofactor.

Reactions among these elements:
1. Dihydroxyacetone phosphate + NADH => Glycerol 3-phosphate + NAD; catalyst: Glycerol-3-phosphate dehydrogenase [NAD(+)], cytoplasmic (GPD1)
2. Decanoyl-CoA + Glycerol 3-phosphate => Coenzyme A + LysoPA(10:0/0:0); catalyst: Glycerol-3-phosphate acyltransferase (GPAM), glycerol-3-phosphate acyltransferase
3. LysoPA(10:0/0:0) + Anteisopentadecanoyl-CoA => Coenzyme A + PA(10:0/a-15:0); catalyst: 1-Acyl-sn-glycerol-3-phosphate acyltransferase epsilon

Proteins:
Glycerol-3-phosphate dehydrogenase [NAD(+)], cytoplasmic (GPD1, P21695); 1-Acyl-sn-glycerol-3-phosphate acyltransferase epsilon (AGPAT5, Q9NUQ2); Phosphatidate cytidylyltransferase 2 (CDS2, O95674); CDP-diacylglycerol--glycerol-3-phosphate 3-phosphatidyltransferase, mitochondrial (PGS1, Q32NB8); Phosphatidylglycerophosphatase and protein-tyrosine phosphatase 1 (PTPMT1, Q8WUK0); Cardiolipin synthase (CRLS1, Q9UJA2); Glycerol-3-phosphate acyltransferase

Genes in the diagram:
GPAM

Metabolites:
Anteisopentadecanoyl-CoA; Coenzyme A; Cytidine monophosphate; Cytidine triphosphate; Decanoyl-CoA; Dihydroxyacetone phosphate; Glycerol 3-phosphate; Hydrogen Ion; LysoPA(10:0/0:0); NAD; NADH; PA(10:0/a-15:0); PG(16:0/16:0); Phosphate; Pyrophosphate; Water

References:
PMID 16678169, PMID 21173190, PMID 22409430, PMID 16460752, PMID 24549054, PMID 7772607, PMID 14702039, PMID 17974005